Transport, periplasmatic in Salmonella enterica subsp enterica serovar Agona str 52 F 08 (part 1 of 2)
Subsystem of AGORA2 Salmonella enterica subsp enterica serovar Agona str 52 F 08, a genome-scale metabolic model of Salmonella enterica subsp enterica serovar Agona str 52 F 08, version 2.01. It holds 434 reactions.

1. (S)-propane-1,2-diol diffusion extracellular to periplasm (12PPD_Stex)
   (S)-propane-1,2-diol [extracellular space] <=> (S)-propane-1,2-diol [periplasm]

2. S-Propane-1,2-diol facilitated transport, periplasmatic (12PPDtpp)
   (S)-propane-1,2-diol [periplasm] <=> (S)-propane-1,2-diol [cytosol]

3. 1,5-Diaminopentane diffusion extracellular to periplasm (15DAPtex)
   1,5-Diaminopentane [extracellular space] <=> 1,5-Diaminopentane [periplasm]

4. Lysine/Cadaverine antiporter, periplasmatic (CADVtpp)
   1,5-Diaminopentane [cytosol] + H+ [periplasm] + L-lysine [periplasm] <=> 1,5-Diaminopentane [periplasm] + H+ [cytosol] + L-lysine [cytosol]

5. L-lysine reversible transport via proton symport, periplasmatic (LYSt2rpp)
   H+ [periplasm] + L-lysine [periplasm] <=> H+ [cytosol] + L-lysine [cytosol]

6. L-lysine transport out via proton antiport (cytoplasm to extracellular), periplasmatic (LYSt3pp)
   H+ [periplasm] + L-lysine [cytosol] => H+ [cytosol] + L-lysine [periplasm]

7. L-lysine diffusion extracellular to periplasm (LYS_Ltex)
   L-lysine [extracellular space] <=> L-lysine [periplasm]

8. 1,5-Diaminopentane (cadaverine) export, periplasmatic (15DAPtpp)
   1,5-Diaminopentane [cytosol] => 1,5-Diaminopentane [periplasm]

9. 2-Dehydro-3-deoxy-D-gluconate diffusion extracellular to periplasm (2DDGLCNtex)
   2-Dehydro-3-deoxy-D-gluconate [extracellular space] <=> 2-Dehydro-3-deoxy-D-gluconate [periplasm]

10. 2-dehydro-3-deoxy-D-gluconate transport via proton symport, reversible, periplasmatic (DDGLCNt2rpp)
   2-Dehydro-3-deoxy-D-gluconate [periplasm] + H+ [periplasm] <=> 2-Dehydro-3-deoxy-D-gluconate [cytosol] + H+ [cytosol]

11. 2-Demethylmenaquinone 8 diffusion extracellular to periplasm (2DMMQ8tex)
   2-Demethylmenaquinone 8 [extracellular space] <=> 2-Demethylmenaquinone 8 [periplasm]

12. 2-Demethylmenaquinone 8 uptake via ABC transporter, periplasmatic (2DMMQ8abcpp)
   2-Demethylmenaquinone 8 [periplasm] + ATP [cytosol] + H2O [cytosol] => 2-Demethylmenaquinone 8 [cytosol] + ADP [cytosol] + H+ [cytosol] + phosphate [cytosol]

13. (3,4-dihydroxyphenyl)acetate diffusion extracellular to periplasm (34DHPHAtex)
   (3,4-dihydroxyphenyl)acetate [extracellular space] <=> (3,4-dihydroxyphenyl)acetate [periplasm]

14. (3,4-dihydroxyphenyl)acetate transport in via proton symport reversible, periplasmatic (34DHPHAt2rpp)
   (3,4-dihydroxyphenyl)acetate [periplasm] + H+ [periplasm] <=> (3,4-dihydroxyphenyl)acetate [cytosol] + H+ [cytosol]

15. L-dopa diffusion extracellular to periplasm (34DHPHEtex)
   L-dopa [extracellular space] <=> L-dopa [periplasm]

16. L-Dopa/Dopamine antiport, periplasmatic (DOPA34DHPHEtpp)
   L-dopa [periplasm] + Dopamine [cytosol] <=> L-dopa [cytosol] + Dopamine [periplasm]

17. Dopamine diffusion extracellular to periplasm (DOPAtex)
   Dopamine [extracellular space] <=> Dopamine [periplasm]

18. 3-Hydroxyphenylacetate diffusion extracellular to periplasm (3HPHACtex)
   3-Hydroxyphenylacetate [extracellular space] <=> 3-Hydroxyphenylacetate [periplasm]

19. 3-Hydroxyphenylacetate transport in via proton symport reversible, periplasmatic (33HPHACt2rpp)
   3-Hydroxyphenylacetate [periplasm] + H+ [periplasm] <=> 3-Hydroxyphenylacetate [cytosol] + H+ [cytosol]

20. 4-Aminobutanoate diffusion extracellular to periplasm (4ABUTtex)
   4-Aminobutanoate [extracellular space] <=> 4-Aminobutanoate [periplasm]

21. Transport of 4-Aminobutyrate  via Proton Symport, Reversible, periplasmatic (ABUTt2rpp)
   4-Aminobutanoate [periplasm] + H+ [periplasm] <=> 4-Aminobutanoate [cytosol] + H+ [cytosol]

22. 5-aminosalicylic acid (Mesalamine) diffusion extracellular to periplasm (5ASAtex)
   5-Aminosalicylic Acid (Mesalamine) [extracellular space] <=> 5-Aminosalicylic Acid (Mesalamine) [periplasm]

23. 5-aminosalicylic acid permease, periplasmatic (5ASAppp)
   5-Aminosalicylic Acid (Mesalamine) [periplasm] <=> 5-Aminosalicylic Acid (Mesalamine) [cytosol]

24. 5-Fluorouracil diffusion extracellular to periplasm (5FURAtex)
   5-Fluorouracil [extracellular space] <=> 5-Fluorouracil [periplasm]

25. 5-Fluorouracil transport via Faciliated Diffusion, periplasmatic (5FURAtpp)
   5-Fluorouracil [periplasm] <=> 5-Fluorouracil [cytosol]

26. 7-Aminoclonazepam diffusion extracellular to periplasm (7A_CZPtex)
   7-Aminoclonazepam [extracellular space] <=> 7-Aminoclonazepam [periplasm]

27. N-Acetyl-5-Aminosalicylic Acid permease, periplasmatic (AC5ASAppp)
   N-Acetyl-5-Aminosalicylic Acid [cytosol] <=> N-Acetyl-5-Aminosalicylic Acid [periplasm]

28. N-Acetyl-5-Aminosalicylic Acid diffusion extracellular to periplasm (AC5ASAtex)
   N-Acetyl-5-Aminosalicylic Acid [extracellular space] <=> N-Acetyl-5-Aminosalicylic Acid [periplasm]

29. acetaldehyde diffusion extracellular to periplasm (ACALDtex)
   Acetaldehyde [extracellular space] <=> Acetaldehyde [periplasm]

30. Acetaldehyde Reversible Transport, periplasmatic (ACALDtpp)
   Acetaldehyde [periplasm] <=> Acetaldehyde [cytosol]

31. N-acetyl-D-glucosamine diffusion extracellular to periplasm (ACGAMtex)
   N-acetyl-D-glucosamine [extracellular space] <=> N-acetyl-D-glucosamine [periplasm]

32. N-acetylglucosamine transport via proton symport irreversible, periplasmatic (ACGAMt2pp)
   N-acetyl-D-glucosamine [periplasm] + H+ [periplasm] => N-acetyl-D-glucosamine [cytosol] + H+ [cytosol]

33. N-Acetyl-D-glucosamine transport via PEP:Pyr PTS, periplasmatic (ACGAptspp)
   N-acetyl-D-glucosamine [periplasm] + Phosphoenolpyruvate [cytosol] => N-acetyl-D-glucosamine 6-phosphate(2-) [cytosol] + Pyruvate [cytosol]

34. Transport of Pyruvate Reversible via Proton Symport, periplasmatic (PYRt2rpp)
   H+ [periplasm] + Pyruvate [periplasm] <=> H+ [cytosol] + Pyruvate [cytosol]

35. N-Acetylisoniazid permease, periplasmatic (ACISNZDppp)
   N-Acetylisoniazid [cytosol] <=> N-Acetylisoniazid [periplasm]

36. N-Acetylisoniazid diffusion extracellular to periplasm (ACISNZDtex)
   N-Acetylisoniazid [extracellular space] <=> N-Acetylisoniazid [periplasm]

37. N-acetylneuraminate diffusion extracellular to periplasm (ACNAMtex)
   N-acetylneuraminate [extracellular space] <=> N-acetylneuraminate [periplasm]

38. N-acetylneuraminic acid uptake via ABC transporter, periplasmatic (ACNAMabcpp)
   N-acetylneuraminate [periplasm] + ATP [cytosol] + H2O [cytosol] => N-acetylneuraminate [cytosol] + ADP [cytosol] + H+ [cytosol] + phosphate [cytosol]

39. acetate diffusion extracellular to periplasm (ACtex)
   Acetate [extracellular space] <=> Acetate [periplasm]

40. acetate transporter, periplasmatic (ACtrpp)
   Acetate [periplasm] <=> Acetate [cytosol]

41. Adenine diffusion extracellular to periplasm (ADEtex)
   Adenine [extracellular space] <=> Adenine [periplasm]

42. Adenosine diffusion extracellular to periplasm (ADNtex)
   Adenosine [extracellular space] <=> Adenosine [periplasm]

43. Adenosine Transport Cnt3, periplasmatic (ADNCNT3tcpp)
   Adenosine [periplasm] + H+ [periplasm] <=> Adenosine [cytosol] + H+ [cytosol]

44. Adenosylcobalamin diffusion extracellular to periplasm (ADOCBLtex)
   Adenosylcobalamin [extracellular space] <=> Adenosylcobalamin [periplasm]

45. 2-Oxoglutarate diffusion extracellular to periplasm (AKGtex)
   2-Oxoglutarate [extracellular space] <=> 2-Oxoglutarate [periplasm]

46. 2-oxoglutarate reversible transport via symport, periplasmatic (AKGt2rpp)
   2-Oxoglutarate [periplasm] + H+ [periplasm] <=> 2-Oxoglutarate [cytosol] + H+ [cytosol]

47. L-alanyl-L-aspartate diffusion extracellular to periplasm (ALAASPtex)
   L-alanyl-L-aspartate [extracellular space] <=> L-alanyl-L-aspartate [periplasm]

48. L-alanyl-L-aspartate transport via ABC system, periplasmatic (ALAASPabcpp)
   L-alanyl-L-aspartate [periplasm] + ATP [cytosol] + H2O [cytosol] => ADP [cytosol] + L-alanyl-L-aspartate [cytosol] + H+ [cytosol] + phosphate [cytosol]

49. L-alanyl-L-glutamine diffusion extracellular to periplasm (ALAGLNtex)
   L-alanyl-L-glutamine [extracellular space] <=> L-alanyl-L-glutamine [periplasm]

50. L-alanyl-L-glutamine transport via ABC system, periplasmatic (ALAGLNabcpp)
   L-alanyl-L-glutamine [periplasm] + ATP [cytosol] + H2O [cytosol] => ADP [cytosol] + L-alanyl-L-glutamine [cytosol] + H+ [cytosol] + phosphate [cytosol]

51. L-alanyl-L-glutamate diffusion extracellular to periplasm (ALAGLUtex)
   L-alanyl-L-glutamate [extracellular space] <=> L-alanyl-L-glutamate [periplasm]

52. L-alanyl-L-glutamate transport via ABC system, periplasmatic (ALAGLUabcpp)
   L-alanyl-L-glutamate [periplasm] + ATP [cytosol] + H2O [cytosol] => ADP [cytosol] + L-alanyl-L-glutamate [cytosol] + H+ [cytosol] + phosphate [cytosol]

53. L-alanylglycine diffusion extracellular to periplasm (ALAGLYtex)
   L-alanylglycine [extracellular space] <=> L-alanylglycine [periplasm]

54. L-alanylglycine transport via ABC system, periplasmatic (ALAGLYabcpp)
   L-alanylglycine [periplasm] + ATP [cytosol] + H2O [cytosol] => ADP [cytosol] + L-alanylglycine [cytosol] + H+ [cytosol] + phosphate [cytosol]

55. L-alanyl-L-histidine diffusion extracellular to periplasm (ALAHIStex)
   L-alanyl-L-histidine [extracellular space] <=> L-alanyl-L-histidine [periplasm]

56. L-alanyl-L-histidine transport via ABC system, periplasmatic (ALAHISabcpp)
   L-alanyl-L-histidine [periplasm] + ATP [cytosol] + H2O [cytosol] => ADP [cytosol] + L-alanyl-L-histidine [cytosol] + H+ [cytosol] + phosphate [cytosol]

57. L-alanyl-L-leucine diffusion extracellular to periplasm (ALALEUtex)
   L-alanyl-L-leucine [extracellular space] <=> L-alanyl-L-leucine [periplasm]

58. L-alanyl-L-leucine transport via ABC system, periplasmatic (ALALEUabcpp)
   L-alanyl-L-leucine [periplasm] + ATP [cytosol] + H2O [cytosol] => ADP [cytosol] + L-alanyl-L-leucine [cytosol] + H+ [cytosol] + phosphate [cytosol]

59. L-alanyl-L-threonine diffusion extracellular to periplasm (ALATHRtex)
   L-alanyl-L-threonine [extracellular space] <=> L-alanyl-L-threonine [periplasm]

60. L-alanyl-L-threonine transport via ABC system, periplasmatic (ALATHRabcpp)
   L-alanyl-L-threonine [periplasm] + ATP [cytosol] + H2O [cytosol] => ADP [cytosol] + L-alanyl-L-threonine [cytosol] + H+ [cytosol] + phosphate [cytosol]

61. D-alanine diffusion extracellular to periplasm (ALA_Dtex)
   D-alanine [extracellular space] <=> D-alanine [periplasm]

62. D-Alanine Transport via Proton Symport, periplasmatic (DALAt2rpp)
   D-alanine [periplasm] + H+ [periplasm] <=> D-alanine [cytosol] + H+ [cytosol]

63. L-alanine diffusion extracellular to periplasm (ALA_Ltex)
   L-alanine [extracellular space] <=> L-alanine [periplasm]

64. Transport of Alanine via Pat4, periplasmatic (ALAPAT4tepp)
   L-alanine [periplasm] <=> L-alanine [cytosol]

65. L-alanine transport in via proton symport, periplasmatic (ALAt2pp)
   L-alanine [periplasm] + H+ [periplasm] => L-alanine [cytosol] + H+ [cytosol]

66. Allantoin diffusion extracellular to periplasm (ALLTNtex)
   Allantoin [extracellular space] <=> Allantoin [periplasm]

67. Allatoin transport in via proton symport, periplasmatic (ALLTNt2rpp)
   Allantoin [periplasm] + H+ [periplasm] <=> Allantoin [cytosol] + H+ [cytosol]

68. 7-Amino Nitrozepam diffusion extracellular to periplasm (ANZPtex)
   7-Amino Nitrozepam [extracellular space] <=> 7-Amino Nitrozepam [periplasm]

69. Arabinotriose diffusion extracellular to periplasm (ARABTTRtex)
   Arabinotriose [extracellular space] <=> Arabinotriose [periplasm]

70. L-arabinose diffusion extracellular to periplasm (ARAB_Ltex)
   L-arabinose [extracellular space] <=> L-arabinose [periplasm]

71. L-arabinose transport via ABC system, periplasmatic (ARBabcpp), EC 3.6.3.17
   L-arabinose [periplasm] + ATP [cytosol] + H2O [cytosol] => ADP [cytosol] + L-arabinose [cytosol] + H+ [cytosol] + phosphate [cytosol]

72. Arbutin diffusion extracellular to periplasm (ARBTtex)
   Arbutin [extracellular space] <=> Arbutin [periplasm]

73. arbutin transport via PEP:Pyr PTS, periplasmatic (ARBTptspp)
   Arbutin [periplasm] + Phosphoenolpyruvate [cytosol] => Arbutin 6-phosphate [cytosol] + Pyruvate [cytosol]

74. L-arginine diffusion extracellular to periplasm (ARG_Ltex)
   L-arginine [extracellular space] <=> L-arginine [periplasm]

75. Y+Lat2 Utilized Transport, periplasmatic (r1667pp)
   L-arginine [periplasm] + Ornithine [cytosol] <=> L-arginine [cytosol] + Ornithine [periplasm]

76. ornithine transport via ABC system, periplasmatic (ORNabcpp), EC 3.6.3.21
   ATP [cytosol] + H2O [cytosol] + Ornithine [periplasm] => ADP [cytosol] + H+ [cytosol] + Ornithine [cytosol] + phosphate [cytosol]

77. orntithine reversible transport in via proton symport, periplasmatic (ORNt2rpp)
   H+ [periplasm] + Ornithine [periplasm] <=> H+ [cytosol] + Ornithine [cytosol]

78. putrescine/ornithine antiporter, periplasmatic (PTRCORNt7pp)
   Ornithine [cytosol] + Putrescine [periplasm] <=> Ornithine [periplasm] + Putrescine [cytosol]

79. Ornithine diffusion extracellular to periplasm (ORNtex)
   Ornithine [extracellular space] <=> Ornithine [periplasm]

80. L-aspartate diffusion extracellular to periplasm (ASP_Ltex)
   L-aspartate [extracellular space] <=> L-aspartate [periplasm]

81. L-aspartate transport via ABC system, periplasmatic (ASPabcpp), EC 3.6.3.21
   L-aspartate [periplasm] + ATP [cytosol] + H2O [cytosol] => ADP [cytosol] + L-aspartate [cytosol] + H+ [cytosol] + phosphate [cytosol]

82. Aspartate transport via proton symport (2 H) irreversible, periplasmatic (ASPt2_2ipp)
   L-aspartate [periplasm] + 2 H+ [periplasm] => L-aspartate [cytosol] + 2 H+ [cytosol]

83. L-asparate transport via proton symport (3 H), periplasmatic (ASPt2_3pp)
   L-aspartate [periplasm] + 3 H+ [periplasm] => L-aspartate [cytosol] + 3 H+ [cytosol]

84. Benzamide transport via proton symport, periplasm (BZAMt2rpp)
   Benzamide [periplasm] + H+ [periplasm] <=> Benzamide [cytosol] + H+ [cytosol]

85. beta-glucuronidase reaction product export Benzoate, periplasmatic (BZtepp)
   benzoate [cytosol] => benzoate [periplasm]

86. benzoate diffusion extracellular to periplasm (BZtex)
   benzoate [extracellular space] <=> benzoate [periplasm]

87. chenodeoxycholate diffusion extracellular to periplasm (C02528tex)
   chenodeoxycholate [extracellular space] <=> chenodeoxycholate [periplasm]

88. calcium(2+) diffusion extracellular to periplasm (CA2tex), EC 3.6.3.8
   calcium(2+) [extracellular space] <=> calcium(2+) [periplasm]

89. Calcium transport via proton antiport, irreversible, periplasmatic (CAt4ipp)
   calcium(2+) [periplasm] + H+ [cytosol] => calcium(2+) [cytosol] + H+ [periplasm]

90. Cob(I)alamin diffusion extracellular to periplasm (CBL1tex)
   Cob(I)alamin [extracellular space] <=> Cob(I)alamin [periplasm]

91. Cob(1)alamin transport via ABC system, periplasmatic (CBL1abcpp), EC 3.6.3.33
   ATP [cytosol] + Cob(I)alamin [periplasm] + H2O [cytosol] => ADP [cytosol] + Cob(I)alamin [cytosol] + H+ [cytosol] + phosphate [cytosol]

92. Cobalamin secretion, periplasmatic (CBl1tepp)
   Cob(I)alamin [cytosol] => Cob(I)alamin [periplasm]

93. Cob(II)alamin diffusion extracellular to periplasm (CBL2tex)
   Cob(II)alamin [extracellular space] <=> Cob(II)alamin [periplasm]

94. Cob(II)alamin transport via ABC system, periplasmatic (CBL2abcpp)
   ATP [cytosol] + Cob(II)alamin [periplasm] + H2O [cytosol] => ADP [cytosol] + Cob(II)alamin [cytosol] + H+ [cytosol] + phosphate [cytosol]

95. Release of B12 by SIMPle Diffusion, periplasmatic (CBLTDepp)
   Adenosylcobalamin [cytosol] => Adenosylcobalamin [periplasm]

96. cadmium transport out via ABC system, periplasmatic (CD2abc1pp)
   ATP [cytosol] + Cadmium [cytosol] + H2O [cytosol] => ADP [cytosol] + Cadmium [periplasm] + H+ [cytosol] + phosphate [cytosol]

97. Cadmium diffusion extracellular to periplasm (CD2tex)
   Cadmium [extracellular space] <=> Cadmium [periplasm]

98. L-cysteinylglycine diffusion extracellular to periplasm (CGLYtex)
   L-cysteinylglycine [extracellular space] <=> L-cysteinylglycine [periplasm]

99. L-cysteinylglycine transport via ABC system, periplasmatic (CGLYabcpp)
   ATP [cytosol] + L-cysteinylglycine [periplasm] + H2O [cytosol] => ADP [cytosol] + L-cysteinylglycine [cytosol] + H+ [cytosol] + phosphate [cytosol]

100. Chloramphenicol diffusion extracellular to periplasm (CHLPHNCLtex)
   Chloramphenicol [extracellular space] <=> Chloramphenicol [periplasm]

101. Cholate diffusion extracellular to periplasm (CHOLATEtex)
   Cholate [extracellular space] <=> Cholate [periplasm]

102. Citrate diffusion extracellular to periplasm (CITtex)
   Citrate [extracellular space] <=> Citrate [periplasm]

103. citrate transport in via proton symport, periplasmatic (CITt2pp)
   Citrate [periplasm] + H+ [periplasm] => Citrate [cytosol] + H+ [cytosol]

104. Citrate transport via succinate antiport, periplasmatic (CITt7pp)
   Citrate [periplasm] + Succinate [cytosol] <=> Citrate [cytosol] + Succinate [periplasm]

105. succinate transport via proton symport (2 H), periplasmatic (SUCCt2_2pp)
   2 H+ [periplasm] + Succinate [periplasm] => 2 H+ [cytosol] + Succinate [cytosol]

106. Succinate transport via diffusion, periplasmatic (SUCCtpp)
   Succinate [cytosol] <=> Succinate [periplasm]

107. Succintate transport via proton symport (3 H), periplasmatic (SUCCt2_3pp)
   3 H+ [periplasm] + Succinate [periplasm] => 3 H+ [cytosol] + Succinate [cytosol]

108. Succinate diffusion extracellular to periplasm (SUCCtex)
   Succinate [extracellular space] <=> Succinate [periplasm]

109. Chloride diffusion extracellular to periplasm (CLtex)
   Chloride [extracellular space] <=> Chloride [periplasm]

110. Major Facilitator(MFS) TCDB:2.A.1.14.6, periplasmatic (r2137pp)
   Chloride [periplasm] <=> Chloride [cytosol]

111. carbon dioxide diffusion extracellular to periplasm (CO2tex)
   CO2 [extracellular space] <=> CO2 [periplasm]

112. CO2 Transporter via Diffusion, periplasmatic (CO2tpp)
   CO2 [periplasm] <=> CO2 [cytosol]

113. Co2+ diffusion extracellular to periplasm (COBALT2tex)
   Co2+ [extracellular space] <=> Co2+ [periplasm]

114. cobalt transport in/out via permease (no H+), periplasmatic (COBALTt5pp)
   Co2+ [cytosol] <=> Co2+ [periplasm]

115. L-Carnitine diffusion extracellular to periplasm (CRNtex)
   L-Carnitine [extracellular space] <=> L-Carnitine [periplasm]

116. Carnitine/butyrobetaine antiporter, periplasmatic (CRNt7pp)
   L-Carnitine [periplasm] + gamma-butyrobetaine [cytosol] <=> L-Carnitine [cytosol] + gamma-butyrobetaine [periplasm]

117. gamma-butyrobetaine diffusion extracellular to periplasm (GBBTNtex)
   gamma-butyrobetaine [extracellular space] <=> gamma-butyrobetaine [periplasm]

118. cytosine diffusion extracellular to periplasm (CSNtex)
   cytosine [extracellular space] <=> cytosine [periplasm]

119. cytosine transport in via proton symport, periplasmatic (CSNt2pp)
   cytosine [periplasm] + H+ [periplasm] => cytosine [cytosol] + H+ [cytosol]

120. crotonobetaine diffusion extracellular to periplasm (CTBTtex)
   crotonobetaine [extracellular space] <=> crotonobetaine [periplasm]

121. Crotonobetaine transport, periplasmatic (CTBTtpp)
   crotonobetaine [cytosol] => crotonobetaine [periplasm]

122. Cu2+ diffusion extracellular to periplasm (CU2tex)
   Cu2+ [extracellular space] <=> Cu2+ [periplasm]

123. Copper transport via ABC system, periplasmatic (Cuabcpp)
   ATP [cytosol] + Cu2+ [periplasm] + H2O [cytosol] => ADP [cytosol] + Cu2+ [cytosol] + H+ [cytosol] + phosphate [cytosol]

124. Copper export via ATPase, periplasmatic (Cut1pp)
   ATP [cytosol] + Cu2+ [cytosol] + H2O [cytosol] => ADP [cytosol] + Cu2+ [periplasm] + H+ [cytosol] + phosphate [cytosol]

125. L-cysteine diffusion extracellular to periplasm (CYS_Ltex)
   L-cysteine [extracellular space] <=> L-cysteine [periplasm]

126. L-cysteine reversible transport via proton symport, periplasmatic (CYSt2rpp)
   L-cysteine [periplasm] + H+ [periplasm] <=> L-cysteine [cytosol] + H+ [cytosol]

127. Cytidine diffusion extracellular to periplasm (CYTDtex)
   Cytidine [extracellular space] <=> Cytidine [periplasm]

128. Cytidine Transport in via Proton Symport, Reversible, periplasmatic (CYTDt2rpp)
   Cytidine [periplasm] + H+ [periplasm] <=> Cytidine [cytosol] + H+ [cytosol]

129. Clonazepam diffusion extracellular to periplasm (CZPtex)
   Clonazepam [extracellular space] <=> Clonazepam [periplasm]

130. 2-deoxyadenosine diffusion extracellular to periplasm (DAD_2tex)
   2-deoxyadenosine [extracellular space] <=> 2-deoxyadenosine [periplasm]

131. deoxyadenosine transport in via proton symport reversible, periplasmatic (DADNt2rpp)
   2-deoxyadenosine [periplasm] + H+ [periplasm] <=> 2-deoxyadenosine [cytosol] + H+ [cytosol]

132. deoxycholic acid diffusion extracellular to periplasm (DCHACtex)
   deoxycholic acid [extracellular space] <=> deoxycholic acid [periplasm]

133. Deoxycytidine diffusion extracellular to periplasm (DCYTtex)
   Deoxycytidine [extracellular space] <=> Deoxycytidine [periplasm]

134. deoxycytidine transport in via proton symport reversible, periplasmatic (DCYTt2rpp)
   Deoxycytidine [periplasm] + H+ [periplasm] <=> Deoxycytidine [cytosol] + H+ [cytosol]

135. Gemcitabine diffusion extracellular to periplasm (DFDCYTDtex)
   Gemcitabine [extracellular space] <=> Gemcitabine [periplasm]

136. Cytidine Deaminase (Gemcitabine), periplasmatic (DFDCYTDDepp)
   Gemcitabine + H2O + H+ => 2,2-Difluorodeoxyuridine + Ammonium  (periplasm)

137. 2,2-Difluorodeoxyuridine diffusion extracellular to periplasm (DFDURItex)
   2,2-Difluorodeoxyuridine [extracellular space] <=> 2,2-Difluorodeoxyuridine [periplasm]

138. glycochenodeoxycholate diffusion extracellular to periplasm (DGCHOLtex)
   glycochenodeoxycholate [extracellular space] <=> glycochenodeoxycholate [periplasm]

139. Deoxyguanosine diffusion extracellular to periplasm (DGSNtex)
   Deoxyguanosine [extracellular space] <=> Deoxyguanosine [periplasm]

140. deoxyguanosine transport in via proton symport, periplasmatic (DGSNt2pp)
   Deoxyguanosine [periplasm] + H+ [periplasm] => Deoxyguanosine [cytosol] + H+ [cytosol]

141. Deoxyinosine diffusion extracellular to periplasm (DINtex)
   Deoxyinosine [extracellular space] <=> Deoxyinosine [periplasm]

142. deoxyinosine transport in via proton symport, periplasmatic (DINSt2pp)
   Deoxyinosine [periplasm] + H+ [periplasm] => Deoxyinosine [cytosol] + H+ [cytosol]

143. Dimethyl sulfoxide diffusion extracellular to periplasm (DMSOtex)
   Dimethyl sulfoxide [extracellular space] <=> Dimethyl sulfoxide [periplasm]

144. Dimethyl sulfide diffusion extracellular to periplasm (DMStex)
   Dimethyl sulfide [extracellular space] <=> Dimethyl sulfide [periplasm]

145. 2-deoxy-D-ribose diffusion extracellular to periplasm (DRIBtex)
   2-deoxy-D-ribose [extracellular space] <=> 2-deoxy-D-ribose [periplasm]

146. Deoxyribose transport via ABC system, periplasmatic (DRIBabcpp)
   ATP [cytosol] + 2-deoxy-D-ribose [periplasm] + H2O [cytosol] => ADP [cytosol] + 2-deoxy-D-ribose [cytosol] + H+ [cytosol] + phosphate [cytosol]

147. Deoxyuridine diffusion extracellular to periplasm (DURItex)
   Deoxyuridine [extracellular space] <=> Deoxyuridine [periplasm]

148. deoxyuridine transport in via proton symport, periplasmatic (DURIt2pp)
   Deoxyuridine [periplasm] + H+ [periplasm] => Deoxyuridine [cytosol] + H+ [cytosol]

149. etha[c] diffusion extracellular to periplasm (ETHAtex)
   Ethanolamine [extracellular space] <=> Ethanolamine [periplasm]

150. Ethanolamine transport in via proton symport, periplasmatic (ETHAt2pp)
   Ethanolamine [periplasm] + H+ [periplasm] => Ethanolamine [cytosol] + H+ [cytosol]

151. ethanol diffusion extracellular to periplasm (ETOHtex)
   Ethanol [extracellular space] <=> Ethanol [periplasm]

152. ethanol reversible transport via proton symport, periplasmatic (ETOHt2rpp)
   Ethanol [periplasm] + H+ [periplasm] <=> Ethanol [cytosol] + H+ [cytosol]

153. 5-Fluorocytosine diffusion extracellular to periplasm (FCSNtex)
   5-Fluorocytosine [extracellular space] <=> 5-Fluorocytosine [periplasm]

154. 5-fluorocytosine transport via Faciliated Diffusion, periplasmatic (FCSNtpp)
   5-Fluorocytosine [periplasm] <=> 5-Fluorocytosine [cytosol]

155. Fe2+ diffusion extracellular to periplasm (FE2tex)
   Fe2+ [extracellular space] <=> Fe2+ [periplasm]

156. iron (II) transport via ABC system, periplasmatic (FE2abcpp)
   ATP [cytosol] + Fe2+ [periplasm] + H2O [cytosol] => ADP [cytosol] + Fe2+ [cytosol] + H+ [cytosol] + phosphate [cytosol]

157. Fe3+ diffusion extracellular to periplasm (FE3tex)
   Fe3+ [extracellular space] <=> Fe3+ [periplasm]

158. iron (III) transport via ABC system, periplasmatic (FE3abcpp), EC 3.6.3.30
   ATP [cytosol] + Fe3+ [periplasm] + H2O [cytosol] => ADP [cytosol] + Fe3+ [cytosol] + H+ [cytosol] + phosphate [cytosol]

159. Ferrichrome diffusion extracellular to periplasm (FECRMtex)
   Ferrichrome [extracellular space] <=> Ferrichrome [periplasm]

160. Ferrichrome transport via ABC module, periplasmatic (FECRMabcpp), EC 3.6.3.34
   ATP [cytosol] + Ferrichrome [periplasm] + H2O [cytosol] => ADP [cytosol] + Ferrichrome [cytosol] + H+ [cytosol] + phosphate [cytosol]

161. Formate diffusion extracellular to periplasm (FORtex)
   Formate [extracellular space] <=> Formate [periplasm]

162. formate transport in via proton symport, periplasmatic (FORt2rpp)
   Formate [periplasm] + H+ [periplasm] <=> Formate [cytosol] + H+ [cytosol]

163. D-Fructose diffusion extracellular to periplasm (FRUtex)
   D-Fructose [extracellular space] <=> D-Fructose [periplasm]

164. D-fructose transport via PEP:Pyr PTS, periplasmatic (FRUptspp)
   D-Fructose [periplasm] + Phosphoenolpyruvate [cytosol] => D-Fructose 1-phosphate [cytosol] + Pyruvate [cytosol]

165. L-Fucose 1-phosphate diffusion extracellular to periplasm (FUC1P_Ltex)
   L-Fucose 1-phosphate [extracellular space] <=> L-Fucose 1-phosphate [periplasm]

166. Fucose 1-phosphate transport via phosphate antiport, periplasmatic (F1PPtpp)
   L-Fucose 1-phosphate [periplasm] + 2 phosphate [cytosol] <=> L-Fucose 1-phosphate [cytosol] + 2 phosphate [periplasm]

167. L-fucose diffusion extracellular to periplasm (FUC_Ltex)
   L-fucose [extracellular space] <=> L-fucose [periplasm]

168. L-fucose transport via proton symport (2 per proton), periplasmatic (FUCt2_1pp)
   2 L-fucose [periplasm] + H+ [periplasm] <=> 2 L-fucose [cytosol] + H+ [cytosol]

169. Fumarate diffusion extracellular to periplasm (FUMtex)
   Fumarate [extracellular space] <=> Fumarate [periplasm]

170. Fumarate transport via proton symport (2 H), periplasmatic (FUMt2_2pp)
   Fumarate [periplasm] + 2 H+ [periplasm] => Fumarate [cytosol] + 2 H+ [cytosol]

171. fumarate reversible transport via symport, periplasmatic (FUMt2rpp)
   Fumarate [periplasm] + H+ [periplasm] <=> Fumarate [cytosol] + H+ [cytosol]

172. D-Glucose 6-phosphate diffusion extracellular to periplasm (G6Ptex)
   D-Glucose 6-phosphate [extracellular space] <=> D-Glucose 6-phosphate [periplasm]

173. Glucose-6-phosphate transport via phosphate antiport, periplasmatic (G6Pt6_2pp)
   D-Glucose 6-phosphate [periplasm] + 2 phosphate [cytosol] => D-Glucose 6-phosphate [cytosol] + 2 phosphate [periplasm]

174. D-Galactarate diffusion extracellular to periplasm (GALCT_Dtex)
   D-Galactarate [extracellular space] <=> D-Galactarate [periplasm]

175. galactarate transport in via proton symport, periplasmatic (GALACtpp)
   D-Galactarate [periplasm] + H+ [periplasm] <=> D-Galactarate [cytosol] + H+ [cytosol]

176. galactitol diffusion extracellular to periplasm (GALTtex)
   galactitol [extracellular space] <=> galactitol [periplasm]

177. Galactitol transport via PEP:Pyr PTS, periplasmatic (GALTptspp)
   galactitol [periplasm] + Phosphoenolpyruvate [cytosol] => Galactitol 1-phosphate [cytosol] + Pyruvate [cytosol]

178. galacturonate transport in via proton symport, periplasmatic (GALURt2rpp)
   D-Galacturonate [cytosol] + H+ [cytosol] <=> D-Galacturonate [periplasm] + H+ [periplasm]

179. D-Galacturonate diffusion extracellular to periplasm (GALURtex)
   D-Galacturonate [extracellular space] <=> D-Galacturonate [periplasm]

180. D-Galactose diffusion extracellular to periplasm (GALtex)
   D-Galactose [extracellular space] <=> D-Galactose [periplasm]

181. D-galactose transport via ABC system, periplasmatic (GALabcpp), EC 3.6.3.17
   ATP [cytosol] + D-Galactose [periplasm] + H2O [cytosol] => ADP [cytosol] + D-Galactose [cytosol] + H+ [cytosol] + phosphate [cytosol]

182. D-Galactose Transport via Proton Symport, periplasmatic (GALt2_2pp)
   D-Galactose [periplasm] + 2 H+ [periplasm] <=> D-Galactose [cytosol] + 2 H+ [cytosol]

183. D-Glucosamine diffusion extracellular to periplasm (GAMtex)
   D-Glucosamine [extracellular space] <=> D-Glucosamine [periplasm]

184. D-glucosamine transport via PEP:Pyr PTS, periplasmatic (GAMptspp)
   D-Glucosamine [periplasm] + Phosphoenolpyruvate [cytosol] => D-Glucosamine 6-phosphate [cytosol] + Pyruvate [cytosol]

185. glucosamine transport (proton symport), periplasmatic (GAMt2rpp)
   D-Glucosamine [periplasm] + H+ [periplasm] <=> D-Glucosamine [cytosol] + H+ [cytosol]

186. gamma-butyrobetaine transport, periplasmatic (GBBTNtpp)
   gamma-butyrobetaine [cytosol] => gamma-butyrobetaine [periplasm]

187. glycolaldehyde diffusion extracellular to periplasm (GCALDtex)
   glycolaldehyde [extracellular space] <=> glycolaldehyde [periplasm]

188. Glycoaldehydye reversible transport, periplasmatic (GCALDtpp)
   glycolaldehyde [periplasm] <=> glycolaldehyde [cytosol]

189. Glycocholate diffusion extracellular to periplasm (GCHOLAtex)
   glycocholate [extracellular space] <=> glycocholate [periplasm]

190. D-gluconate diffusion extracellular to periplasm (GLCNtex)
   D-gluconate [extracellular space] <=> D-gluconate [periplasm]

191. D-gluconate transport via proton symport, reversible, periplasmatic (GLCNt2rpp)
   D-gluconate [periplasm] + H+ [periplasm] <=> D-gluconate [cytosol] + H+ [cytosol]

192. D-glucarate(2-) diffusion extracellular to periplasm (GLCRtex)
   D-glucarate(2-) [extracellular space] <=> D-glucarate(2-) [periplasm]

193. glucarate transport in via proton symport, periplasmatic (GLCRt2pp)
   D-glucarate(2-) [periplasm] + H+ [periplasm] <=> D-glucarate(2-) [cytosol] + H+ [cytosol]

194. D-glucuronate diffusion extracellular to periplasm (GLCURtex)
   D-glucuronate [extracellular space] <=> D-glucuronate [periplasm]

195. glucuronate transport in via proton symport, periplasmatic (GLCURt2rpp)
   D-glucuronate [periplasm] + H+ [periplasm] <=> D-glucuronate [cytosol] + H+ [cytosol]

196. D-glucose diffusion extracellular to periplasm (GLC_Dtex)
   D-glucose [extracellular space] <=> D-glucose [periplasm]

197. D-glucose transport via ABC system, periplasmatic (GLCabcpp), EC 3.6.3.17
   ATP [cytosol] + D-glucose [periplasm] + H2O [cytosol] => ADP [cytosol] + D-glucose [cytosol] + H+ [cytosol] + phosphate [cytosol]

198. D-glucose transport via PEP:Pyr PTS, periplasmatic (GLCptspp)
   D-glucose [periplasm] + Phosphoenolpyruvate [cytosol] => D-Glucose 6-phosphate [cytosol] + Pyruvate [cytosol]

199. D-glucose transport in via proton symport, periplasmatic (GLCt2pp)
   D-glucose [periplasm] + H+ [periplasm] => D-glucose [cytosol] + H+ [cytosol]

200. L-glutamine diffusion extracellular to periplasm (GLN_Ltex)
   L-glutamine [extracellular space] <=> L-glutamine [periplasm]

201. L-glutamine transport via ABC system, periplasmatic (GLNabcpp), EC 3.6.3.21
   ATP [cytosol] + L-glutamine [periplasm] + H2O [cytosol] => ADP [cytosol] + L-glutamine [cytosol] + H+ [cytosol] + phosphate [cytosol]

202. L-glutamate diffusion extracellular to periplasm (GLU_Ltex)
   L-glutamate [extracellular space] <=> L-glutamate [periplasm]

203. L-glutamate transport via ABC system, periplasmatic (GLUabcpp), EC 3.6.3.21
   ATP [cytosol] + L-glutamate [periplasm] + H2O [cytosol] => ADP [cytosol] + L-glutamate [cytosol] + H+ [cytosol] + phosphate [cytosol]

204. L-glutamate transport via proton symport, reversible, periplasmatic (GLUt2rpp)
   L-glutamate [periplasm] + H+ [periplasm] <=> L-glutamate [cytosol] + H+ [cytosol]

205. Major Facilitator (Mfs) Tcdb:2.A.18.6.3, periplasmatic (r1144pp)
   L-glutamate [periplasm] + Sodium [periplasm] => L-glutamate [cytosol] + Sodium [cytosol]

206. Glycyl-L-asparagine diffusion extracellular to periplasm (GLYASNtex)
   Glycyl-L-asparagine [extracellular space] <=> Glycyl-L-asparagine [periplasm]

207. Glycyl-L-asparagine transport via ABC system, periplasmatic (GLYASNabcpp)
   ATP [cytosol] + Glycyl-L-asparagine [periplasm] + H2O [cytosol] => ADP [cytosol] + Glycyl-L-asparagine [cytosol] + H+ [cytosol] + phosphate [cytosol]

208. Glycyl-L-aspartate diffusion extracellular to periplasm (GLYASPtex)
   Glycyl-L-aspartate [extracellular space] <=> Glycyl-L-aspartate [periplasm]

209. Glycyl-L-aspartate transport via ABC system, periplasmatic (GLYASPabcpp)
   ATP [cytosol] + Glycyl-L-aspartate [periplasm] + H2O [cytosol] => ADP [cytosol] + Glycyl-L-aspartate [cytosol] + H+ [cytosol] + phosphate [cytosol]

210. glycine betaine diffusion extracellular to periplasm (GLYBtex)
   glycine betaine [extracellular space] <=> glycine betaine [periplasm]

211. Glycine betaine transport via ABC system, periplasmatic (GLYBabcpp)
   ATP [cytosol] + glycine betaine [periplasm] + H2O [cytosol] => ADP [cytosol] + glycine betaine [cytosol] + H+ [cytosol] + phosphate [cytosol]

212. Glycerol 3-phosphate diffusion extracellular to periplasm (GLYC3Ptex)
   Glycerol 3-phosphate [extracellular space] <=> Glycerol 3-phosphate [periplasm]

213. sn-Glycerol 3-phosphate transport via ABC system, periplasmatic (GLYC3Pabcpp), EC 3.6.3.20
   ATP [cytosol] + Glycerol 3-phosphate [periplasm] + H2O [cytosol] => ADP [cytosol] + Glycerol 3-phosphate [cytosol] + H+ [cytosol] + phosphate [cytosol]

214. glycerol-3-phosphate transport in via proton symport irreversible, periplasmatic (GLYC3Ptipp)
   Glycerol 3-phosphate [periplasm] + H+ [periplasm] => Glycerol 3-phosphate [cytosol] + H+ [cytosol]